Pathway: Metabolic pathways - Candida dubliniensis (part 6 of 8)
KEGG pathway cdu01100
Organism: Candida dubliniensis (Eukaryotes > Fungi > Ascomycetes > Pichiomycetes)
Derived from the reference map by orthology, which does not show that the pathway is active here.

Further reactions:
- Phenylpyruvate <=> Phenylacetaldehyde. Phenylpyruvate <=> Phenylacetaldehyde + CO2 (R01377, EC 4.1.1.-). Catalysed by phenylpyruvate decarboxylase: CD36_32400.
- D-Phenylalanine <=> N-Acetyl-D-phenylalanine. Acetyl-CoA + D-Phenylalanine <=> CoA + N-Acetyl-D-phenylalanine (R03903, EC 2.3.1.36). Catalysed by D-amino-acid N-acetyltransferase: CD36_60110.
- 2-Phenylacetamide <=> Phenylacetic acid. 2-Phenylacetamide + H2O <=> Phenylacetic acid + Ammonia (R02540, EC 3.5.1.4). Catalysed by amidase: CD36_62950, CD36_71510, CD36_72580.
- 3-Fumarylpyruvate <=> Fumarate + Pyruvate. 3-Fumarylpyruvate + H2O <=> Fumarate + Pyruvate (R01085, EC 3.7.1.5). Catalysed by acylpyruvate hydrolase: CD36_13290.
- Phenylacetic acid <=> 2-Hydroxyphenylacetate. Phenylacetic acid + [Reduced NADPH---hemoprotein reductase] + Oxygen <=> 2-Hydroxyphenylacetate + [Oxidized NADPH---hemoprotein reductase] + H2O (R05487, EC 1.14.14.54). Catalysed by phenylacetate 2-hydroxylase: CD36_44030.
- L-Phenylalanine <=> Phenylpyruvate. L-Phenylalanine + Pyruvate <=> Phenylpyruvate + L-Alanine (R00692, EC 2.6.1.58). Catalysed by aromatic amino acid aminotransferase II: CD36_45160.
- L-Tyrosine <=> 3-(4-Hydroxyphenyl)pyruvate. L-Tyrosine + Pyruvate <=> 3-(4-Hydroxyphenyl)pyruvate + L-Alanine (R09254, EC 2.6.1.58). Catalysed by aromatic amino acid aminotransferase II: CD36_45160.
- Mandelonitrile <=> Prunasin. Prunasin + H2O <=> Mandelonitrile + D-Glucose (R02558, EC 3.2.1.21). Catalysed by beta-glucosidase: CD36_34710.
- Prunasin <=> Amygdalin. Prunasin + D-Glucose <=> Amygdalin + H2O (R02985, EC 3.2.1.21). Catalysed by beta-glucosidase: CD36_34710.
- Quercetin <=> Isoquercitrin. Isoquercitrin + H2O <=> Quercetin + beta-D-Glucose (R13065, EC 3.2.1.21). Catalysed by beta-glucosidase: CD36_34710.
- D-Ribulose 5-phosphate <=> D-Ribulose. ATP + D-Ribulose <=> ADP + D-Ribulose 5-phosphate (R01526, EC 2.7.1.47). Catalysed by D-ribulokinase: CD36_42520.
- GMP <=> GDP. GDP + H2O <=> GMP + Orthophosphate (R00328, EC 3.6.1.5). Catalysed by Golgi apyrase: CD36_45750.
- GDP <=> GTP. GTP + H2O <=> GDP + Orthophosphate (R00335, EC 3.6.1.5). Catalysed by Golgi apyrase: CD36_45750.
- Guanosine 3'-diphosphate 5'-triphosphate <=> Guanosine 3',5'-bis(diphosphate). Guanosine 3'-diphosphate 5'-triphosphate + H2O <=> Guanosine 3',5'-bis(diphosphate) + Orthophosphate (R03409, EC 3.6.1.11). Catalysed by exopolyphosphatase: CD36_20510.
- GDP <=> GTP. GTP + Pyruvate <=> GDP + Phosphoenolpyruvate (R00430, EC 2.7.1.40). Catalysed by pyruvate kinase: CD36_19920.
- GTP <=> 3',5'-Cyclic GMP. GTP <=> 3',5'-Cyclic GMP + Diphosphate (R00434, EC 4.6.1.1). Catalysed by adenylate cyclase: CYR1 (CD36_72730).
- 3',5'-Cyclic GMP <=> GMP. 3',5'-Cyclic GMP + H2O <=> GMP (R01234, EC 3.1.4.17). Catalysed by 3',5'-cyclic-nucleotide phosphodiesterase: CD36_02640, PDE1 (CD36_52100).
- Guanine <=> GMP. GMP + Diphosphate <=> Guanine + 5-Phospho-alpha-D-ribose 1-diphosphate (R01229, EC 2.4.2.8). Catalysed by hypoxanthine phosphoribosyltransferase: CD36_17630.
- Xanthine <=> Xanthosine 5'-phosphate. Xanthosine 5'-phosphate + Diphosphate <=> Xanthine + 5-Phospho-alpha-D-ribose 1-diphosphate (R02142, EC 2.4.2.8). Catalysed by hypoxanthine phosphoribosyltransferase: CD36_17630.
- Xanthosine 5'-phosphate <=> Xanthosine. Xanthosine 5'-phosphate + H2O <=> Xanthosine + Orthophosphate (R02719, EC 3.1.3.5). Catalysed by 5'/3'-nucleotidase: CD36_06940.
- Xanthosine <=> Xanthine. Xanthosine + Orthophosphate <=> Xanthine + alpha-D-Ribose 1-phosphate (R02297, EC 2.4.2.1). Catalysed by purine-nucleoside phosphorylase: CD36_83140.
- dGTP <=> dGMP. dGTP + H2O <=> dGMP + Diphosphate (R01855, EC 3.6.1.-). Catalysed by XTP/dITP diphosphohydrolase: CD36_53590.
- Deoxyguanosine <=> dGMP. dGMP + H2O <=> Deoxyguanosine + Orthophosphate (R01968, EC 3.1.3.5, 3.1.3.89). Catalysed by 5'/3'-nucleotidase: CD36_06940; 5'-deoxynucleotidase: CD36_28110.
- Deoxyguanosine <=> Guanine. Deoxyguanosine + Orthophosphate <=> Guanine + 2-Deoxy-D-ribose 1-phosphate (R01969, EC 2.4.2.1). Catalysed by purine-nucleoside phosphorylase: CD36_83140.
- Dihydrofolate <=> Folate. Dihydrofolate + NAD+ <=> Folate + NADH + H+ (R02235, EC 1.5.1.3). Catalysed by dihydrofolate reductase: DFR1.
- Folate <=> Tetrahydrofolate. Tetrahydrofolate + 2 NAD+ <=> Folate + 2 NADH + 2 H+ (R00937, EC 1.5.1.3). Catalysed by dihydrofolate reductase: DFR1.
- 5,10-Methylenetetrahydrofolate <=> 5-Methyltetrahydrofolate. 5-Methyltetrahydrofolate + NADP+ <=> 5,10-Methylenetetrahydrofolate + NADPH + H+ (R01224, EC 1.5.1.53). Catalysed by methylenetetrahydrofolate reductase (NADPH): CD36_24470, CD36_82930.
- Folinic acid <=> 5,10-Methenyltetrahydrofolate. ATP + Folinic acid + H+ <=> ADP + Orthophosphate + 5,10-Methenyltetrahydrofolate (R02301, EC 6.3.3.2). Catalysed by 5-formyltetrahydrofolate cyclo-ligase: CD36_01880.
- Tetrahydrofolate <=> 10-Formyltetrahydrofolate. L-Methionyl-tRNA + 10-Formyltetrahydrofolate <=> Tetrahydrofolate + N-Formylmethionyl-tRNA (R03940, EC 2.1.2.9). Catalysed by methionyl-tRNA formyltransferase: CD36_45620.
- Tetrahydrofolate <=> 5,10-Methenyltetrahydrofolate. 5'-Phosphoribosylglycinamide + 5,10-Methenyltetrahydrofolate + H2O <=> 5'-Phosphoribosyl-N-formylglycinamide + Tetrahydrofolate (R04326, EC 2.1.2.2). Catalysed by phosphoribosylglycinamide formyltransferase: CD36_17860.
- Folate <=> Tetrahydrofolate. Tetrahydrofolate + 2 NADP+ <=> Folate + 2 NADPH + 2 H+ (R00940, EC 1.5.1.3). Catalysed by dihydrofolate reductase: DFR1.
- Dihydrofolate <=> Folate. Dihydrofolate + NADP+ <=> Folate + NADPH + H+ (R02236, EC 1.5.1.3). Catalysed by dihydrofolate reductase: DFR1.
- Thiosulfate <=> Sulfite. Thiosulfate + Cyanide ion <=> Sulfite + Thiocyanate (R01931, EC 2.8.1.1). Catalysed by thiosulfate/3-mercaptopyruvate sulfurtransferase: CD36_24030.
- Sulfate <=> Adenylyl sulfate. ADP + Sulfate <=> Orthophosphate + Adenylyl sulfate (R00530, EC 2.7.7.5). Catalysed by sulfate adenylyltransferase (ADP) / ATP adenylyltransferase: CD36_63570.
- Adenylyl sulfate <=> P1,P4-Bis(5'-adenosyl)tetraphosphate. Adenylyl sulfate + ATP <=> Sulfate + P1,P4-Bis(5'-adenosyl)tetraphosphate (R01618, EC 2.7.7.53). Catalysed by sulfate adenylyltransferase (ADP) / ATP adenylyltransferase: CD36_63570.
- ADP <=> AMP. ADP + H2O <=> AMP + Orthophosphate (R00122, EC 3.6.1.5). Catalysed by Golgi apyrase: CD36_45750.
- AMP <=> Adenosine. ATP + Adenosine <=> ADP + AMP (R00185, EC 2.7.1.20). Catalysed by adenosine kinase: CD36_63990.
- Adenosine <=> Adenine. Adenosine + Orthophosphate <=> Adenine + alpha-D-Ribose 1-phosphate (R01561, EC 2.4.2.1). Catalysed by purine-nucleoside phosphorylase: CD36_83140.
- AMP <=> Adenine. AMP + Diphosphate <=> Adenine + 5-Phospho-alpha-D-ribose 1-diphosphate (R00190, EC 2.4.2.7). Catalysed by adenine phosphoribosyltransferase: CD36_16300.
- P1,P4-Bis(5'-adenosyl)tetraphosphate <=> ADP. ADP + ATP <=> Orthophosphate + P1,P4-Bis(5'-adenosyl)tetraphosphate (R00126, EC 2.7.7.53). Catalysed by sulfate adenylyltransferase (ADP) / ATP adenylyltransferase: CD36_63570.
- ATP <=> 3',5'-Cyclic AMP. ATP <=> 3',5'-Cyclic AMP + Diphosphate (R00089, EC 4.6.1.1). Catalysed by adenylate cyclase: CYR1.
- 3',5'-Cyclic AMP <=> AMP. 3',5'-Cyclic AMP + H2O <=> AMP (R00191, EC 3.1.4.17). Catalysed by 3',5'-cyclic-nucleotide phosphodiesterase: CD36_02640, PDE1.
- dATP <=> dADP. dATP + Pyruvate <=> dADP + Phosphoenolpyruvate (R01138, EC 2.7.1.40). Catalysed by pyruvate kinase: CD36_19920.
- dADP <=> dAMP. ATP + dAMP <=> ADP + dADP (R01547, EC 2.7.4.3). Catalysed by adenylate kinase: CD36_62040; adenylate kinase: CD36_00280.
- dAMP <=> Deoxyadenosine. dAMP + H2O <=> Deoxyadenosine + Orthophosphate (R02088, EC 3.1.3.5, 3.1.3.89). Catalysed by 5'/3'-nucleotidase: CD36_06940; 5'-deoxynucleotidase: CD36_28110.
- Deoxyadenosine <=> Adenine. Deoxyadenosine + Orthophosphate <=> Adenine + 2-Deoxy-D-ribose 1-phosphate (R02557, EC 2.4.2.1). Catalysed by purine-nucleoside phosphorylase: CD36_83140.
- L-Methionine <=> L-Methionine S-oxide. L-Methionine + Thioredoxin disulfide + H2O <=> L-Methionine S-oxide + Thioredoxin (R02025, EC 1.8.4.14). Catalysed by L-methionine (R)-S-oxide reductase: CD36_63330.
- 1-(5'-Phosphoribosyl)-5-amino-4-imidazolecarboxamide <=> 5-Amino-4-imidazolecarboxyamide. 1-(5'-Phosphoribosyl)-5-amino-4-imidazolecarboxamide + Diphosphate <=> 5-Amino-4-imidazolecarboxyamide + 5-Phospho-alpha-D-ribose 1-diphosphate (R04378, EC 2.4.2.7). Catalysed by adenine phosphoribosyltransferase: CD36_16300.
- Hypoxanthine <=> Adenine. Adenine + H2O <=> Hypoxanthine + Ammonia (R01244, EC 3.5.4.2). Catalysed by adenine deaminase: CD36_21260.
- Hypoxanthine <=> Deoxyinosine. Deoxyinosine + Orthophosphate <=> Hypoxanthine + 2-Deoxy-D-ribose 1-phosphate (R02748, EC 2.4.2.1). Catalysed by purine-nucleoside phosphorylase: CD36_83140.
- IMP <=> Hypoxanthine. IMP + Diphosphate <=> Hypoxanthine + 5-Phospho-alpha-D-ribose 1-diphosphate (R01132, EC 2.4.2.8). Catalysed by hypoxanthine phosphoribosyltransferase: CD36_17630.
- Dimethylallyl diphosphate <=> tRNA containing 6-isopentenyladenosine. Dimethylallyl diphosphate + tRNA adenine <=> Diphosphate + tRNA containing 6-isopentenyladenosine (R01122, EC 2.5.1.75). Catalysed by tRNA dimethylallyltransferase: CD36_08860.
- D-Fructose <=> D-Fructose 6-phosphate. ATP + D-Fructose <=> ADP + D-Fructose 6-phosphate (R00760, EC 2.7.1.1). Catalysed by hexokinase: CD36_29870, CD36_32740, CD36_33110, NAG5.
- D-Fructose 1-phosphate <=> Glycerone phosphate. D-Fructose 1-phosphate <=> Glycerone phosphate + D-Glyceraldehyde (R02568, EC 4.1.2.13). Catalysed by fructose-bisphosphate aldolase, class II: CD36_41650.
- beta-D-Glucose <=> beta-D-Glucose 6-phosphate. ATP + beta-D-Glucose <=> ADP + beta-D-Glucose 6-phosphate (R01600, EC 2.7.1.1). Catalysed by hexokinase: CD36_29870, CD36_32740, CD36_33110, NAG5.
- alpha-D-Glucose <=> Dextrin. Dextrin + H2O <=> D-Glucose + Dextrin (R01791, EC 3.2.1.10, 3.2.1.3). Catalysed by glucoamylase: CD36_81250; oligo-1,6-glucosidase: CD36_35540, CD36_54540.
- CTP <=> CMP. CTP + H2O <=> CMP + Diphosphate (R00515, EC 3.6.1.-). Catalysed by nucleoside triphosphate pyrophosphatase: CD36_70630.
- CMP <=> Cytidine. CMP + H2O <=> Cytidine + Orthophosphate (R00511, EC 3.1.3.5). Catalysed by 5'/3'-nucleotidase: CD36_06940.
- Cytidine <=> Uridine. Cytidine + H2O <=> Uridine + Ammonia (R01878, EC 3.5.4.5). Catalysed by cytidine deaminase: CD36_46330.
- Uridine <=> Uracil. Uridine + H2O <=> Uracil + D-Ribose (R01080, EC 3.2.2.3). Catalysed by uridine nucleosidase: CD36_21700.
- Uracil <=> Cytosine. Cytosine + H2O <=> Uracil + Ammonia (R00974, EC 3.5.4.1). Catalysed by cytosine/creatinine deaminase: FCA1 (CD36_60530).
- Uracil <=> Pseudouridine 5'-phosphate. Uracil + D-Ribose 5-phosphate <=> Pseudouridine 5'-phosphate + H2O (R01055, EC 4.2.1.70). Catalysed by pseudouridylate synthase / pseudouridine kinase: CD36_87760.
- CMP <=> Cytidine. ATP + Cytidine <=> ADP + CMP (R00513, EC 2.7.1.48). Catalysed by uridine kinase: CD36_05330, CD36_84170.
- CMP <=> Cytidine. UTP + Cytidine <=> UDP + CMP (R00516). Catalysed by uridine kinase: CD36_05330, CD36_84170.
- CMP <=> Cytidine. GTP + Cytidine <=> GDP + CMP (R00517, EC 2.7.1.48). Catalysed by uridine kinase: CD36_05330, CD36_84170.
- CMP <=> Cytidine. dATP + Cytidine <=> dADP + CMP (R01548). Catalysed by uridine kinase: CD36_05330, CD36_84170.
- CMP <=> Cytidine. dGTP + Cytidine <=> dGDP + CMP (R02091). Catalysed by uridine kinase: CD36_05330, CD36_84170.
- CMP <=> Cytidine. dCTP + Cytidine <=> dCDP + CMP (R02371). Catalysed by uridine kinase: CD36_05330, CD36_84170.
- CMP <=> Cytidine. dUTP + Cytidine <=> dUDP + CMP (R02372). Catalysed by uridine kinase: CD36_05330, CD36_84170.
- CTP <=> CDP. CTP + H2O <=> CDP + Orthophosphate (R00569, EC 3.6.1.5). Catalysed by Golgi apyrase: CD36_45750.
- CDP <=> CMP. ATP + CMP <=> ADP + CDP (R00512, EC 2.7.4.14). Catalysed by UMP-CMP kinase: CD36_04170.
- CDP <=> CMP. CDP + H2O <=> CMP + Orthophosphate (R00514, EC 3.6.1.5). Catalysed by Golgi apyrase: CD36_45750.
- UTP <=> UDP. UTP + H2O <=> UDP + Orthophosphate (R00159, EC 3.6.1.5). Catalysed by Golgi apyrase: CD36_45750.
- dUDP <=> dUMP. ATP + dUMP <=> ADP + dUDP (R02098, EC 2.7.4.9). Catalysed by dTMP kinase: CD36_11070.
- dUMP <=> dCMP. dCMP + H2O <=> dUMP + Ammonia (R01663, EC 3.5.4.12). Catalysed by dCMP deaminase: CD36_13280.
- D-Proline <=> 1-Pyrroline-2-carboxylate. D-Proline + Oxygen <=> 1-Pyrroline-2-carboxylate + Hydrogen peroxide (R02894, EC 1.4.3.3). Catalysed by D-amino-acid oxidase: CD36_03420, CD36_43150, CD36_50460.
- Cadaverine <=> 5-Aminopentanal. Cadaverine + H2O + Oxygen <=> 5-Aminopentanal + Ammonia + Hydrogen peroxide (R06740, EC 1.4.3.21). Catalysed by primary-amine oxidase: CD36_17890, CD36_21000.
- L-Serine <=> Dehydroalanine. L-Serine <=> Dehydroalanine + H2O (R00590, EC 4.3.1.17). Catalysed by L-serine/L-threonine ammonia-lyase: CD36_16150, CD36_86200.
- L-Serine <=> L-Cysteine. L-Serine + Hydrogen sulfide <=> L-Cysteine + H2O (R00891, EC 4.2.1.22). Catalysed by cystathionine beta-synthase: CD36_01710.
- L-Serine <=> 5,10-Methylenetetrahydromethanopterin. L-Serine + 5,6,7,8-Tetrahydromethanopterin <=> 5,10-Methylenetetrahydromethanopterin + Glycine + H2O (R09099, EC 2.1.2.1). Catalysed by glycine hydroxymethyltransferase: SHM2, CD36_72980.
- UDP-N-acetyl-alpha-D-glucosamine <=> Chitin. UDP-N-acetyl-alpha-D-glucosamine + Chitin <=> UDP + Chitin (R02335, EC 2.4.1.16). Catalysed by chitin synthase: CD36_12160, CD36_34480, CD36_72420, CD36_80650.
- Chitin <=> N-Acetyl-D-glucosamine. Chitin + H2O <=> N-Acetyl-D-glucosamine + Chitin (R01206, EC 3.2.1.14). Catalysed by chitinase: CHT4 (CD36_16810), CHT1 (CD36_25200), CHT3 (CD36_35130), CHT2 (CD36_53830).
- Chitin <=> Chitosan. Chitin + n H2O <=> Chitosan + n Acetate (R02333, EC 3.5.1.41). Catalysed by chitin deacetylase: CD36_25340.
- Chitin <=> Chitobiose. Chitin + H2O <=> Chitobiose + Chitin (R02334, EC 3.2.1.14). Catalysed by chitinase: CHT4, CHT1, CHT3, CHT2.
- Chitobiose <=> N-Acetyl-D-glucosamine. Chitobiose + H2O <=> 2 N-Acetyl-D-glucosamine (R00022, EC 3.2.1.52). Catalysed by beta-N-acetylhexosaminidase: CD36_25210; hexosaminidase: HEX1.
- Uroporphyrinogen I <=> Coproporphyrinogen I. Uroporphyrinogen I <=> Coproporphyrinogen I + 4 CO2 (R04972, EC 4.1.1.37). Catalysed by uroporphyrinogen decarboxylase: CD36_24510.
- Heme <=> Cytochrome c. Cytochrome c <=> Apocytochrome c + Heme (R02480, EC 4.4.1.17). Catalysed by cytochrome c heme-lyase: CD36_42020, CYC3 (CD36_51200).
- Heme <=> Heme O. Heme + H2O + trans,trans-Farnesyl diphosphate <=> Heme O + Diphosphate (R07411, EC 2.5.1.141). Catalysed by heme o synthase: CD36_51890.
- Heme O <=> Heme A. Heme O + H2O + 2 Acceptor <=> Heme A + 2 Reduced acceptor (R07412, EC 1.17.99.9). Catalysed by heme a synthase: CD36_60630.
- Hydroxyproline <=> L-1-Pyrroline-3-hydroxy-5-carboxylate. Hydroxyproline + NAD+ <=> L-1-Pyrroline-3-hydroxy-5-carboxylate + NADH + H+ (R03291, EC 1.5.1.2). Catalysed by pyrroline-5-carboxylate reductase: CD36_40310.
- Hydroxyproline <=> L-1-Pyrroline-3-hydroxy-5-carboxylate. Hydroxyproline + NADP+ <=> L-1-Pyrroline-3-hydroxy-5-carboxylate + NADPH + H+ (R03293, EC 1.5.1.2). Catalysed by pyrroline-5-carboxylate reductase: CD36_40310.
- alpha-D-Ribose 1-phosphate <=> D-Ribose 5-phosphate (R01057, EC 5.4.2.2). Catalysed by phosphoglucomutase: CD36_27900, CD36_87400.
- UMP <=> UTP. UTP + H2O <=> UMP + Diphosphate (R00662, EC 3.6.1.-). Catalysed by nucleoside triphosphate pyrophosphatase: CD36_70630.
- UMP <=> Uridine. UMP + H2O <=> Uridine + Orthophosphate (R00963, EC 3.1.3.5). Catalysed by 5'/3'-nucleotidase: CD36_06940.
- UMP <=> Uracil. UMP + Diphosphate <=> Uracil + 5-Phospho-alpha-D-ribose 1-diphosphate (R00966, EC 2.4.2.9). Catalysed by uracil phosphoribosyltransferase: CD36_53170.
- UMP <=> Uridine. UTP + Uridine <=> UDP + UMP (R00967). Catalysed by uridine kinase: CD36_05330, CD36_84170.
- UMP <=> Uridine. GTP + Uridine <=> GDP + UMP (R00968, EC 2.7.1.48). Catalysed by uridine kinase: CD36_05330, CD36_84170.
- UMP <=> Uridine. ITP + Uridine <=> IDP + UMP (R00970). Catalysed by uridine kinase: CD36_05330, CD36_84170.
- UMP <=> Uridine. dGTP + Uridine <=> dGDP + UMP (R01880). Catalysed by uridine kinase: CD36_05330, CD36_84170.
- UMP <=> Uridine. dTTP + Uridine <=> dTDP + UMP (R02097). Catalysed by uridine kinase: CD36_05330, CD36_84170.
- UMP <=> Uridine. dCTP + Uridine <=> dCDP + UMP (R02327). Catalysed by uridine kinase: CD36_05330, CD36_84170.
- UMP <=> Uridine. dUTP + Uridine <=> dUDP + UMP (R02332). Catalysed by uridine kinase: CD36_05330, CD36_84170.
- Riboflavin <=> FMN. FMN + H2O <=> Riboflavin + Orthophosphate (R00548, EC 3.1.3.2). Catalysed by acid phosphatase: CD36_27120, CD36_27360, CD36_41960; low molecular weight phosphotyrosine protein phosphatase: CD36_07780.
- Thiamin diphosphate <=> Thiamin triphosphate. Thiamin diphosphate + ADP <=> Thiamin triphosphate + AMP (R11319, EC 2.7.4.3). Catalysed by adenylate kinase: CD36_62040.
- 1-Phosphatidyl-D-myo-inositol <=> Inositol 1-phosphate. 1-Phosphatidyl-D-myo-inositol + H2O <=> Inositol 1-phosphate + 1,2-Diacyl-sn-glycerol (R03332, EC 3.1.4.11, 4.6.1.13). Catalysed by 1-phosphatidylinositol phosphodiesterase: PLC22 (CD36_17390), CD36_17810; phosphatidylinositol phospholipase C, delta: PLC1.
- myo-Inositol + CDP-diacylglycerol <=> 1-Phosphatidyl-D-myo-inositol. CDP-diacylglycerol + myo-Inositol <=> CMP + 1-Phosphatidyl-D-myo-inositol (R01802, EC 2.7.8.11). Catalysed by CDP-diacylglycerol--inositol 3-phosphatidyltransferase: CD36_44870.
- 1-Phosphatidyl-D-myo-inositol <=> 1-Phosphatidyl-1D-myo-inositol 3-phosphate. ATP + 1-Phosphatidyl-D-myo-inositol <=> ADP + 1-Phosphatidyl-1D-myo-inositol 3-phosphate (R03362, EC 2.7.1.137). Catalysed by phosphatidylinositol 3-kinase: CD36_06260.
- 1-Phosphatidyl-D-myo-inositol <=> 1-Phosphatidyl-1D-myo-inositol 3-phosphate. 1-Phosphatidyl-1D-myo-inositol 3-phosphate + H2O <=> 1-Phosphatidyl-D-myo-inositol + Orthophosphate (R03363, EC 3.1.3.67). Catalysed by phosphatidylinositol-3,4,5-trisphosphate 3-phosphatase and dual-specificity protein phosphatase PTEN: CD36_72340.
- 1-Phosphatidyl-D-myo-inositol <=> 1-Phosphatidyl-1D-myo-inositol 4-phosphate. 1-Phosphatidyl-1D-myo-inositol 4-phosphate + H2O <=> 1-Phosphatidyl-D-myo-inositol + Orthophosphate (R11680, EC 3.1.3.-). Catalysed by phosphatidylinositol 4-phosphatase: CD36_09390.
- 1-Phosphatidyl-1D-myo-inositol 4-phosphate <=> 1-Phosphatidyl-D-myo-inositol 4,5-bisphosphate. 1-Phosphatidyl-D-myo-inositol 4,5-bisphosphate + H2O <=> 1-Phosphatidyl-1D-myo-inositol 4-phosphate + Orthophosphate (R04404, EC 3.1.3.36). Catalysed by synaptojanin: CD36_22490, CD36_23850.
- (GlcN)1 (Ino(acyl)-P)1 (Man)3 (EtN)1 (P)1 <=> (GlcN)1 (Ino(acyl)-P)1 (Man)4 (EtN)1 (P)1. Dolichyl phosphate D-mannose + G00149 <=> Dolichyl phosphate + G00140 (R07129, EC 2.4.1.-). Catalysed by GPI mannosyltransferase 4: CaSMP3 (CD36_17840).
- (GlcN)1 (Ino(acyl)-P)1 (Man)4 (EtN)1 (P)1 <=> (GlcN)1 (Ino(acyl)-P)1 (Man)4 (EtN)2 (P)2. Phosphatidylethanolamine + G00140 <=> 1,2-Diacyl-sn-glycerol + G00141 (R05923, EC 2.7.-.-). Catalysed by GPI ethanolamine phosphate transferase 2/3 subunit F: CD36_42300; GPI ethanolamine phosphate transferase 3 subunit O: CD36_18560.
- (GlcN)1 (Ino(acyl)-P)1 (Man)4 (EtN)2 (P)2 <=> (GlcN)1 (Ino(acyl)-P)1 (Man)4 (EtN)3 (P)3. Phosphatidylethanolamine + G00141 <=> 1,2-Diacyl-sn-glycerol + G00151 (R05924, EC 2.7.-.-). Catalysed by GPI ethanolamine phosphate transferase 2/3 subunit F: CD36_42300; ethanolamine phosphate transferase 2 subunit G: CD36_04790.
- Menaquinone <=> Menaquinol. Menaquinone + H+ + NADH <=> Menaquinol + NAD+ (R02964, EC 1.6.5.2). Catalysed by NAD(P)H dehydrogenase (quinone): CD36_21170, CD36_22770, CD36_30710, CD36_30720.
- 2-Polyprenyl-6-methoxyphenol <=> 2-Polyprenyl-6-methoxy-1,4-benzoquinone. 2-Polyprenyl-6-methoxyphenol + Oxygen <=> 2-Polyprenyl-6-methoxy-1,4-benzoquinone + H2O (R08773, EC 1.14.13.-). Catalysed by 4-hydroxy-3-polyprenylbenzoate 5-hydroxylase / 2-methoxy-6-polyprenylphenol 4-hydroxylase: CD36_03340.
- 2-Polyprenyl-6-methoxy-1,4-benzoquinone <=> 2-Polyprenyl-3-methyl-6-methoxy-1,4-benzoquinone. 2-Polyprenyl-6-methoxy-1,4-benzoquinone + S-Adenosyl-L-methionine <=> 2-Polyprenyl-3-methyl-6-methoxy-1,4-benzoquinone + S-Adenosyl-L-homocysteine (R08774). Catalysed by 2-methoxy-6-polyprenyl-1,4-benzoquinol methylase: CD36_19930.
- 2-Polyprenyl-3-methyl-6-methoxy-1,4-benzoquinone <=> 2-Polyprenyl-3-methyl-5-hydroxy-6-methoxy-1,4-benzoquinone. 2-Polyprenyl-3-methyl-6-methoxy-1,4-benzoquinone + Reduced acceptor + Oxygen <=> 2-Polyprenyl-3-methyl-5-hydroxy-6-methoxy-1,4-benzoquinone + Acceptor + H2O (R08775, EC 1.14.13.-). Catalysed by 3-demethoxyubiquinol 3-hydroxylase: CD36_51040.
- L-Homocysteine <=> L-Methionine. S-Methyl-L-methionine + L-Homocysteine <=> 2 L-Methionine (R11063, EC 2.1.1.10). Catalysed by homocysteine S-methyltransferase: CD36_07920.
- Sucrose <=> D-Glucose + D-Fructose. Sucrose + H2O <=> D-Fructose + D-Glucose (R00801, EC 3.2.1.10, 3.2.1.20). Catalysed by oligo-1,6-glucosidase: CD36_35540, CD36_54540; alpha-glucosidase: CD36_09690, CD36_09920.
- alpha,alpha-Trehalose <=> D-Glucose. alpha,alpha-Trehalose + H2O <=> 2 D-Glucose (R00010, EC 3.2.1.28). Catalysed by alpha,alpha-trehalase: NTC1 (CD36_25660).
- UDP-glucose <=> alpha,alpha'-Trehalose 6-phosphate. UDP-glucose + alpha-D-Glucose 6-phosphate <=> UDP + alpha,alpha'-Trehalose 6-phosphate (R02737, EC 2.4.1.15). Catalysed by trehalose 6-phosphate synthase: TPS1 (CD36_31110); trehalose 6-phosphate synthase/phosphatase: CD36_03180.
- alpha,alpha'-Trehalose 6-phosphate <=> alpha,alpha-Trehalose. alpha,alpha'-Trehalose 6-phosphate + H2O <=> alpha,alpha-Trehalose + Orthophosphate (R02778, EC 3.1.3.12). Catalysed by trehalose 6-phosphate synthase/phosphatase: CD36_03180.
- Cellobiose <=> D-Glucose. Cellobiose + H2O <=> 2 D-Glucose (R00306, EC 3.2.1.21). Catalysed by beta-glucosidase: CD36_34710.
- Cellodextrin <=> Cellobiose. Cellodextrin + (n-2) H2O <=> (n-2) D-Glucose + Cellobiose (R02887, EC 3.2.1.21). Catalysed by beta-glucosidase: CD36_34710.
- UDP-glucose <=> 1,3-beta-D-Glucan. UDP-glucose + 1,3-beta-D-Glucan <=> UDP + 1,3-beta-D-Glucan (R03118, EC 2.4.1.34). Catalysed by 1,3-beta-glucan synthase: CD36_02270, CD36_05280, GSL2 (CD36_25900).
- 1,3-beta-D-Glucan <=> D-Glucose. 1,3-beta-D-Glucan + H2O <=> D-Glucose + 1,3-beta-D-Glucan (R00308, EC 3.2.1.58). Catalysed by glucan 1,3-beta-glucosidase: CD36_02450, CD36_02790, CD36_21140, CD36_42140.
- beta-D-Glucoside <=> D-Glucose. beta-D-Glucoside + H2O <=> D-Glucose + ROH (R03527, EC 3.2.1.21). Catalysed by beta-glucosidase: CD36_34710.
- D-Glucuronolactone <=> D-Glucarate. D-Glucuronolactone + NAD+ + 2 H2O <=> D-Glucarate + NADH + H+ (R02957, EC 1.2.1.3). Catalysed by aldehyde dehydrogenase (NAD+): CD36_00340, CD36_17740, CD36_30260, CD36_71830.
- O-Succinyl-L-homoserine <=> 2-Oxobutanoate. O-Succinyl-L-homoserine + H2O <=> 2-Oxobutanoate + Succinate + Ammonia (R00999, EC 2.5.1.48). Catalysed by cystathionine gamma-synthase: CD36_03500.
- O-Succinyl-L-homoserine <=> L-Homocysteine. O-Succinyl-L-homoserine + Hydrogen sulfide <=> L-Homocysteine + Succinate (R01288, EC 2.5.1.48). Catalysed by cystathionine gamma-synthase: CD36_03500.
- Indole-3-acetaldehyde <=> Indole-3-acetate. Indole-3-acetaldehyde + NAD+ + H2O <=> Indole-3-acetate + NADH + H+ (R02678, EC 1.2.1.3). Catalysed by aldehyde dehydrogenase (NAD+): CD36_00340, CD36_17740, CD36_30260, CD36_71830.
- (Indol-3-yl)acetamide <=> Indole-3-acetate. (Indol-3-yl)acetamide + H2O <=> Indole-3-acetate + Ammonia (R03096, EC 3.5.1.4). Catalysed by amidase: CD36_62950, CD36_71510, CD36_72580.
- L-Formylkynurenine <=> Formylanthranilate. L-Formylkynurenine + H2O <=> Formylanthranilate + L-Alanine (R03936, EC 3.7.1.3). Catalysed by kynureninase: CD36_08000.
- Formylanthranilate <=> Anthranilate. Formylanthranilate + H2O <=> Formate + Anthranilate (R00988, EC 3.5.1.9). Catalysed by kynurenine formamidase: CD36_13240.
- Anthranilate <=> L-Kynurenine. L-Kynurenine + H2O <=> Anthranilate + L-Alanine (R00987, EC 3.7.1.3). Catalysed by kynureninase: CD36_08000.
- L-Kynurenine <=> 4-(2-Aminophenyl)-2,4-dioxobutanoate. L-Kynurenine + 2-Oxoglutarate <=> 4-(2-Aminophenyl)-2,4-dioxobutanoate + L-Glutamate (R01956, EC 2.6.1.7). Catalysed by kynurenine aminotransferase: CD36_17430, CD36_17720.
- 3-Hydroxyanthranilate <=> Cinnavalininate. 2 3-Hydroxyanthranilate + 4 Oxygen <=> Cinnavalininate + 2 Superoxide + 2 Hydrogen peroxide + 2 H+ (R02670, EC 1.11.1.6). Catalysed by catalase: CD36_06380.
- Nicotinate D-ribonucleotide <=> Nicotinate. Nicotinate D-ribonucleotide + Diphosphate + ADP + Orthophosphate <=> Nicotinate + 5-Phospho-alpha-D-ribose 1-diphosphate + ATP + H2O + H+ (R01724, EC 6.3.4.21). Catalysed by nicotinate phosphoribosyltransferase: CD36_73710.
- Nicotinate <=> Nicotinamide. Nicotinamide + H2O <=> Nicotinate + Ammonia (R01268, EC 3.5.1.19). Catalysed by nicotinamidase: CD36_73170.
- Nicotinate D-ribonucleotide <=> Deamino-NAD+. Deamino-NAD+ + H2O <=> AMP + Nicotinate D-ribonucleotide (R03004, EC 3.6.1.22). Catalysed by NAD+ diphosphatase: CD36_62620.
- Nicotinate D-ribonucleotide <=> Nicotinate D-ribonucleoside. Nicotinate D-ribonucleotide + H2O <=> Nicotinate D-ribonucleoside + Orthophosphate (R03346, EC 3.1.3.5, 3.1.3.-). Catalysed by 5'/3'-nucleotidase: CD36_06940; IMP and pyridine-specific 5'-nucleotidase: CD36_01520; pyrimidine and pyridine-specific 5'-nucleotidase: CD36_54020.
- Nicotinate D-ribonucleoside <=> Nicotinate. Nicotinate D-ribonucleoside + Orthophosphate <=> Nicotinate + alpha-D-Ribose 1-phosphate + H+ (R02295, EC 2.4.2.1). Catalysed by purine-nucleoside phosphorylase: CD36_83140.
- Nicotinate D-ribonucleoside <=> Nicotinate. Nicotinate D-ribonucleoside + H2O <=> Nicotinate + D-Ribose (R10046, EC 3.2.2.3). Catalysed by uridine nucleosidase: CD36_21700.
- Nicotinate D-ribonucleotide <=> Nicotinate D-ribonucleoside. Nicotinate D-ribonucleotide + ADP <=> Nicotinate D-ribonucleoside + ATP (R03347, EC 2.7.1.173). Catalysed by nicotinamide/nicotinate riboside kinase: CD36_29560.
- NAD+ <=> NADP+. ATP + NAD+ <=> ADP + NADP+ (R00104, EC 2.7.1.23). Catalysed by NAD+ kinase: CD36_86040.
- NAD+ <=> Nicotinamide. NAD+ + Histone N6-acetyl-L-lysine + H2O <=> Nicotinamide + Histone-L-lysine + O-Acetyl-ADP-ribose + H+ (R10633, EC 2.3.1.286). Catalysed by NAD-dependent protein deacetylase SIR2: CD36_08540, SIR2 (CD36_16190), CD36_26820, CD36_51000; NAD-dependent protein deacetylase sirtuin 5: CD36_02540.
- NAD+ <=> Nicotinamide. NAD+ + Protein N6-acetyl-L-lysine + H2O <=> Nicotinamide + Protein lysine + O-Acetyl-ADP-ribose + H+ (R10634, EC 2.3.1.286). Catalysed by NAD-dependent protein deacetylase SIR2: CD36_08540, SIR2, CD36_26820, CD36_51000; NAD-dependent protein deacetylase sirtuin 5: CD36_02540.
- dGDP <=> dGTP. dGTP + Pyruvate <=> dGDP + Phosphoenolpyruvate (R01858, EC 2.7.1.40). Catalysed by pyruvate kinase: CD36_19920.
- dGDP <=> dGMP. ATP + dGMP <=> ADP + dGDP (R02090, EC 2.7.4.8). Catalysed by guanylate kinase: CD36_53520.
- dCDP <=> dCMP. ATP + dCMP <=> ADP + dCDP (R01665, EC 2.7.4.14). Catalysed by UMP-CMP kinase: CD36_04170.
- Formate <=> CO2. Formate + NAD+ <=> H+ + CO2 + NADH (R00519, EC 1.17.1.9). Catalysed by formate dehydrogenase: CD36_30420, CD36_53500.
- 4-Guanidinobutanamide <=> 4-Guanidinobutanoate. 4-Guanidinobutanamide + H2O <=> 4-Guanidinobutanoate + Ammonia (R03180, EC 3.5.1.4). Catalysed by amidase: CD36_62950, CD36_71510, CD36_72580.
- D-Arginine <=> 5-Guanidino-2-oxopentanoate. D-Arginine + H2O + Oxygen <=> 5-Guanidino-2-oxopentanoate + Ammonia + Hydrogen peroxide (R02923, EC 1.4.3.3). Catalysed by D-amino-acid oxidase: CD36_03420, CD36_43150, CD36_50460.
- Pyridoxal phosphate <=> Pyridoxamine phosphate. Pyridoxamine phosphate + H2O + Oxygen <=> Pyridoxal phosphate + Ammonia + Hydrogen peroxide (R00277, EC 1.4.3.5). Catalysed by pyridoxamine 5'-phosphate oxidase: CD36_29950, CD36_72830.
- Pyridoxamine phosphate <=> Pyridoxamine. ATP + Pyridoxamine <=> ADP + Pyridoxamine phosphate (R02493, EC 2.7.1.35). Catalysed by pyridoxine kinase: CD36_05820, CD36_61840.
- D-Gluconic acid <=> 6-Phospho-D-gluconate. ATP + D-Gluconic acid <=> ADP + 6-Phospho-D-gluconate (R01737, EC 2.7.1.12). Catalysed by gluconokinase: CD36_18990.
- 2-Dehydro-3-deoxy-D-gluconate <=> (4S)-4,6-Dihydroxy-2,5-dioxohexanoate. 2-Dehydro-3-deoxy-D-gluconate + NAD+ <=> (4S)-4,6-Dihydroxy-2,5-dioxohexanoate + NADH + H+ (R01542, EC 1.1.1.127). Catalysed by 2-dehydro-3-deoxy-D-gluconate 5-dehydrogenase: CD36_64400.
- O-Phospho-L-serine <=> L-Cysteine. O-Phospho-L-serine + Hydrogen sulfide <=> L-Cysteine + Orthophosphate (R07274, EC 2.5.1.47). Catalysed by cysteine synthase: CD36_63080, CD36_73880.
- Thiamine <=> 5-(2-Hydroxyethyl)-4-methylthiazole + 4-Amino-5-hydroxymethyl-2-methylpyrimidine. Thiamine + H2O <=> 4-Amino-5-hydroxymethyl-2-methylpyrimidine + 5-(2-Hydroxyethyl)-4-methylthiazole + H+ (R02133, EC 3.5.99.2). Catalysed by hydroxymethylpyrimidine/phosphomethylpyrimidine kinase / thiaminase: CD36_18120.
- 4-Amino-5-aminomethyl-2-methylpyrimidine <=> 4-Amino-5-hydroxymethyl-2-methylpyrimidine. 4-Amino-5-aminomethyl-2-methylpyrimidine + H2O <=> 4-Amino-5-hydroxymethyl-2-methylpyrimidine + Ammonia (R09993, EC 3.5.99.2). Catalysed by hydroxymethylpyrimidine/phosphomethylpyrimidine kinase / thiaminase: CD36_18120.
